A KEGG organism pathway
Organism: Acinetobacter baumannii AB5075-UW (Prokaryotes > Bacteria > other Gammaproteobacteria > Acinetobacter)
The steps and any description are KEGG's general ones. This genome's genes are matched to them by orthology.

Reaction sequence 1:
1. Acetyl-CoA <=> Acetyl phosphate. Acetyl-CoA + Orthophosphate <=> CoA + Acetyl phosphate (R00230, EC 2.3.1.8). Catalysed by phosphate acetyltransferase: pta (ABUW_3396).
2. Acetyl phosphate <=> Acetate. ATP + Acetate <=> ADP + Acetyl phosphate (R00315, EC 2.7.2.1). Catalysed by acetate kinase: ackA (ABUW_3395).

Reaction sequence 2 (genes listed for only part of it):
1. Acetyl-CoA => Pyruvate. Reaction R01196 or R10866. No gene is listed for this step.
2. Pyruvate => Phosphoenolpyruvate. ATP + Pyruvate + H2O <=> AMP + Phosphoenolpyruvate + Orthophosphate (R00199, EC 2.7.9.2). Catalysed by pyruvate, water dikinase: ppsA (ABUW_1555).
3. Phosphoenolpyruvate => Oxaloacetate. Orthophosphate + Oxaloacetate <=> H2O + Phosphoenolpyruvate + CO2 (R00345, EC 4.1.1.31). Catalysed by phosphoenolpyruvate carboxylase: ppc (ABUW_0031).
4. Oxaloacetate => (S)-Malate. (S)-Malate + NAD+ <=> Oxaloacetate + NADH + H+ (R00342, EC 1.1.1.37). Catalysed by malate dehydrogenase: mdh (ABUW_0467).
5. (S)-Malate <=> Fumarate. (S)-Malate <=> Fumarate + H2O (R01082, EC 4.2.1.2). Catalysed by fumarate hydratase, class I: fumA (ABUW_3397); fumarate hydratase, class II: fumC (ABUW_1722).
6. Fumarate <=> Succinate. Quinone + Succinate <=> Hydroquinone + Fumarate (R02164, EC 1.3.5.1). Catalysed by succinate dehydrogenase flavoprotein subunit: sdhA (ABUW_0870); succinate dehydrogenase iron-sulfur subunit: sdhB (ABUW_0871); succinate dehydrogenase cytochrome b subunit: sdhC (ABUW_0868); succinate dehydrogenase membrane anchor subunit: sdhD (ABUW_0869).
7. Succinate => Succinyl-CoA. ATP + Succinate + CoA <=> ADP + Orthophosphate + Succinyl-CoA (R00405, EC 6.2.1.5). Catalysed by succinyl-CoA synthetase alpha subunit: sucD (ABUW_0876); succinyl-CoA synthetase beta subunit: sucC (ABUW_0875).
8. Succinyl-CoA => 2-Oxoglutarate. Reaction R01197. No gene is listed for this step.
9. 2-Oxoglutarate => Isocitrate. Isocitrate + NADP+ <=> 2-Oxoglutarate + CO2 + NADPH + H+ (R00267, EC 1.1.1.42). Catalysed by isocitrate dehydrogenase: idh (ABUW_1072), icd (ABUW_1074).
10. Isocitrate => cis-Aconitate. Isocitrate <=> cis-Aconitate + H2O (R01900, EC 4.2.1.3). Catalysed by aconitate hydratase 2 / 2-methylisocitrate dehydratase: acnB (ABUW_1593); aconitate hydratase A / 2-methylisocitrate dehydratase: acnA (ABUW_3346).
11. cis-Aconitate => Citrate. Citrate <=> cis-Aconitate + H2O (R01325, EC 4.2.1.3). Catalysed by aconitate hydratase 2 / 2-methylisocitrate dehydratase: acnB; aconitate hydratase A / 2-methylisocitrate dehydratase: acnA.
12. Citrate => (3S)-Citryl-CoA. Reaction R01322. No gene is listed for this step.
13. (3S)-Citryl-CoA => Oxaloacetate + Acetyl-CoA. Reaction R00354. No gene is listed for this step.

Further reactions:
  Acetyl-CoA => Malonyl-CoA. ATP + Acetyl-CoA + HCO3- <=> ADP + Orthophosphate + Malonyl-CoA (R00742, EC 6.4.1.2). Catalysed by acetyl-CoA carboxylase, biotin carboxylase subunit: accC (ABUW_1696); acetyl-CoA carboxylase carboxyl transferase subunit alpha: accA (ABUW_3274); acetyl-CoA carboxylase carboxyl transferase subunit beta: accD (ABUW_0623); acetyl-CoA carboxylase biotin carboxyl carrier protein: accB (ABUW_1697).
  Acetoacetyl-CoA => Acetyl-CoA. 2 Acetyl-CoA <=> CoA + Acetoacetyl-CoA (R00238, EC 2.3.1.9). Catalysed by acetyl-CoA C-acetyltransferase: ABUW_0638, ABUW_0647, ABUW_1674, ABUW_2099.
  10-Formyltetrahydrofolate => 5,10-Methenyltetrahydrofolate. 5,10-Methenyltetrahydrofolate + H2O <=> 10-Formyltetrahydrofolate + H+ (R01655, EC 3.5.4.9). Catalysed by methylenetetrahydrofolate dehydrogenase (NADP+) / methenyltetrahydrofolate cyclohydrolase: folD (ABUW_0907).
  5,10-Methenyltetrahydrofolate => 5,10-Methylenetetrahydrofolate. 5,10-Methylenetetrahydrofolate + NADP+ <=> 5,10-Methenyltetrahydrofolate + NADPH (R01220, EC 1.5.1.5). Catalysed by methylenetetrahydrofolate dehydrogenase (NADP+) / methenyltetrahydrofolate cyclohydrolase: folD.
  5,10-Methylenetetrahydrofolate => 5-Methyltetrahydrofolate. 5-Methyltetrahydrofolate + NAD+ <=> 5,10-Methylenetetrahydrofolate + NADH + H+ (R07168, EC 1.5.1.54). Catalysed by methylenetetrahydrofolate reductase (NADH): metF (ABUW_1223), ABUW_1945.
  Acetate => Acetyl-CoA. ATP + Acetate + CoA <=> AMP + Diphosphate + Acetyl-CoA (R00235, EC 6.2.1.1). Catalysed by acetyl-CoA synthetase: acsA (ABUW_0175), ABUW_1574, ABUW_3781.

This pathway is Carbon fixation pathways in prokaryotes - Acinetobacter baumannii AB5075-UW.
KEGG pathway aban00720
Class: Metabolism > Energy metabolism

Carbon fixation is an important pathway for autotrophs living in various environments. Plants and cyanobacteria fix CO2 as organic compounds using solar energy mainly by the reductive pentose phosphate cycle (also called Calvin cycle, Calvin-Benson cycle, or Calvin-Benson-Bassham cycle). There are, at least, five additional carbon fixation pathways known to exist in autotrophic bacteria and archaea, which differ in reducing compounds, energy source, and oxygen sensitivity of enzymes. (i) The reductive citric acid cycle (Arnon-Buchanan cycle) is found in microaerophiles and anaerobes, such as green sulfur bacteria. In one complete turn of this cycle, four molecules of CO2 are fixed by the enzymes that are sensitive to oxygen, resulting in the production of one molecule of oxaloacetate, which is itself an intermediate of the cycle. (ii) The reductive acetyl-CoA pathway (Wood-Ljungdahl pathway) is found in strictly anaerobic bacteria and archaea (Proteobacteria, Planctomycetes, Spirochaetes, and Euryarchaeota), some of which are methane-forming. A bifunctional enzyme, carbon monoxide dehydrogenase/acetyl-CoA synthase, catalyzes the reactions from CO2 to CO and from CO2 to a methyl group, and then to generate acetyl-CoA. (iii) The 3-hydroxypropionate bicycle is found in some green non-sulphur bacteria of the family Chloroflexaceae. In one complete turn of this bicycle, three molecules of bicarbonate are converted into one molecule of pyruvate. In addition, this bicycle provides the secondary benefit of useful intermediates for biosynthesis: acetyl-CoA, glyoxylate, and succinyl-CoA. (iv) The hydroxypropionate-hydroxybutyrate cycle is found in aerobic Crenarchaeota, Acidianus, Metallosphaera, and Sulfolobales. Some of the intermediates and the carboxylation reactions are the same as in the 3-hydroxypropionate bicycle. One complete turn of this cycle generates two molecules of acetyl-CoA, one of which is reutilized in the the cycle and the other is removed for cell material biosynthesis. (v) The dicarboxylate-hydroxybutyrate cycle was named after its intermediates: succinate (a kind of dicarboxylate) and hydroxybutyrate. This cycle has been found only in Ignicoccus hospitals, a strictly anaerobic hyperthermophilic archaea. Recent genome study suggests that this cycle may exist in Desulfurococcales (to which Ignicoccus belongs) and Thermoproteales (a taxon close to the origin of archaea). The first half of the cycle, from acetyl-CoA to succinate-CoA, corresponds to the reductive citric acid cycle and the latter half of the cycle, from succinate-CoA to two molecules of acetyl-CoA, corresponds to the hydroxypropionate-hydroxybutyrate cycle.

Modules complete in this genome:
  Phosphate acetyltransferase-acetate kinase pathway, acetyl-CoA => acetate (M00579)
